Glycerophospholipid metabolism in Streptococcus mutans
Subsystem of 1309.331 (emmamglass/PATHGENN), a genome-scale metabolic model of Streptococcus mutans. It holds 13 reactions and 11 genes.
The model file names no subsystems; reactions are grouped by the subsystem or pathway that their identifiers have in BiGG, VMH, KEGG or MetaCyc, so a group may be only a fragment of its pathway.
Identifiers like srat:FY406_00345 are KEGG genes, often of other species, which seem to stand in for this genome's matching genes.

1. Glycerophosphodiester phosphodiesterase (Glycerophosphoethanolamine) (rxn29959_c), EC 3.1.4.2, 3.1.4.46
   Glycerophosphoethanolamine + H2O -> Glycerol-3-phosphate + Aminoethanol + H+  (cytosol)
   Genes: srat:FY406_00345 or smc:SmuNN2025_1274

2. CDPdiacylglycerol:sn-glycerol-3-phosphate 3-phosphatidyltransferase (rxn06045_c), EC 2.7.8.5
   CDP-diacylglycerol + Glycerol-3-phosphate <-> Phosphatidylglycerophosphate + CMP + H+  (cytosol)
   Genes: smu:SMU_2151

3. Phosphatidylglycerophosphate phosphohydrolase (rxn06080_c), EC 3.1.3.27
   H2O + Phosphatidylglycerophosphate <-> Phosphatidylglycerol + Phosphate  (cytosol)
   Genes: sagn:W903_1707

4. cardiolipin synthase (rxn07267_c), EC 2.7.8.-
   2 Phosphatidylglycerol <-> Cardiolipin + Glycerol  (cytosol)
   Genes: smu:SMU_988 or anr:Ana3638_18280

5. 1.1.1.8-RXN (rxn37873_c), EC 1.1.1.94
   NAD + Glycerol-3-phosphate <-> NADH + H+ + Glycerone-phosphate  (cytosol)
   Genes: smc:SmuNN2025_1626

6. Glycerol-3-Phosphate Dehydrogenase (Nad(P)+)-(Nadp) (rxn31786_c), EC 1.1.1.94
   NADP + Glycerol-3-phosphate <-> NADPH + H+ + Glycerone-phosphate  (cytosol)
   Genes: smc:SmuNN2025_1626

7. CTP:sn-glycerol-3-phosphate cytidylyltransferase (rxn00621_c), EC 2.7.7.39
   CTP + Glycerol-3-phosphate -> PPi + CDPglycerol  (cytosol)

8. Phosphatidylethanolamine phosphatidohydrolase (rxn06086_c), EC 3.1.4.4
   H2O + Phosphatidylethanolamine <-> H+ + Aminoethanol + 1,2-diacyl-sn-glycerol 3-phosphate  (cytosol)
   Genes: amk:AMBLS11_15450

9. CTP:phosphatidate cytidyltransferase (rxn06043_c), EC 2.7.7.41
   1,2-diacyl-sn-glycerol 3-phosphate + CTP <-> PPi + CDP-diacylglycerol  (cytosol)
   Genes: smu:SMU_1785

10. Phosphatidylcholine phosphatidohydrolase (rxn05963_c), EC 3.1.4.4
   Lecithin + H2O <-> H+ + Choline + 1,2-diacyl-sn-glycerol 3-phosphate  (cytosol)
   Genes: amk:AMBLS11_15450

11. Sn-Glycero-3-Phosphocholine Glycerophosphohydrolase (rxn33398_c), EC 3.1.4.2, 3.1.4.46
   Glycerophosphocholine + H2O -> Choline + H+ + Glycerol-3-phosphate  (cytosol)
   Genes: srat:FY406_00345 or smc:SmuNN2025_1274

12. Phsophatidyl-L-serine carboxy-lyase (rxn06090_c), EC 4.1.1.65
   ps_BS + H+ <-> Phosphatidylethanolamine + CO2  (cytosol)
   Genes: lbj:LBJ_1632

13. CDP-2,3-di-O-geranylgeranyl-sn-glycerol synthase (rxn25970_c), EC 2.7.7.67
   2,3-Bis-O-(geranylgeranyl)glycerol 1-phosphate + CTP <-> CDP-2,3-bis-O-(geranylgeranyl)-sn-glycerol + PPi  (cytosol)
   Genes: smut:SMUGS5_07175

Genes: srat:FY406_00345, smc:SmuNN2025_1274, smu:SMU_2151, smu:SMU_1785, smc:SmuNN2025_1626, sagn:W903_1707, lbj:LBJ_1632, smu:SMU_988, anr:Ana3638_18280, smut:SMUGS5_07175, amk:AMBLS11_15450